Cardiolipin Biosynthesis CL(i-12:0/a-13:0/i-18:0/i-22:0)[rac] (SMP0408431)

Organism: Mus musculus
Category: Metabolite Pathway / Metabolic

Summary
Cardiolipin (CL) is an important component of the inner mitochondrial membrane where it constitutes about 20% of the total lipid composition. It is essential for the optimal function of numerous enzymes that are involved in mitochondrial energy metabolism (Wikipedia). Cardiolipin biosynthesis occurs mainly in the mitochondria, but there also exists an alternative synthesis route for CDP-diacylglycerol that takes place in the endoplasmic reticulum. This second route may supplement this pathway. All membrane-localized enzymes are coloured dark green in the image. First, dihydroxyacetone phosphate (or glycerone phosphate) from glycolysis is used by the cytosolic enzyme glycerol-3-phosphate dehydrogenase [NAD(+)] to synthesize sn-glycerol 3-phosphate. Second, the mitochondrial outer membrane enzyme glycerol-3-phosphate acyltransferase esterifies an acyl-group to the sn-1 position of sn-glycerol 3-phosphate to form 1-acyl-sn-glycerol 3-phosphate (lysophosphatidic acid or LPA). Third, the enzyme 1-acyl-sn-glycerol-3-phosphate acyltransferase converts LPA into phosphatidic acid (PA or 1,2-diacyl-sn-glycerol 3-phosphate) by esterifying an acyl-group to the sn-2 position of the glycerol backbone. PA is then transferred to the inner mitochondrial membrane to continue cardiolipin synthesis. Fourth, magnesium-dependent phosphatidate cytidylyltransferase catalyzes the conversion of PA into CDP-diacylglycerol. Fifth, CDP-diacylglycerol--glycerol-3-phosphate 3-phosphatidyltransferase synthesizes phosphatidylglycerophosphate (PGP). Sixth, phosphatidylglycerophosphatase and protein-tyrosine phosphatase dephosphorylates PGP to form phosphatidylglycerol (PG). Last, cardiolipin synthase catalyzes the synthesis of cardiolipin by transferring a phosphatidyl group from a second CDP-diacylglycerol to PG. It requires a divalent metal cation cofactor.

References
PMID 3027100, PMID 3755721, PMID 3015943, PMID 1721057, PMID 16682971, PMID 16141072